Vitamin B6 metabolism in Corynebacterium ulcerans
Subsystem of 65058.66 (emmamglass/Bacterial_Pathogens_GENRE_Database), a genome-scale metabolic model of Corynebacterium ulcerans. It holds 10 reactions and 6 genes.
The model file names no subsystems; reactions are grouped by the subsystem or pathway that their identifiers have in BiGG, VMH, KEGG or MetaCyc, so a group may be only a fragment of its pathway.
Gene identifiers with a prefix, such as cun:Cul210932_1648, appear to be sequence matches in KEGG and can belong to other species.

reaction | equation | compartment | EC | gene rule | PMID
O-Phospho-4-hydroxy-L-threonine phospho-lyase (adding water) | 4-(Phosphonooxy)-threonine + H2O → 4-Hydroxy-L-threonine + Phosphate | cytosol | 4.2.3.1 | cun:Cul210932_1648 | -
O-Phospho-4-hydroxy-L-threonine:2-oxoglutarate aminotransferase | 4-(Phosphonooxy)-threonine + 2-Oxoglutarate ⇌ 2-Oxo-3-hydroxy-4-phosphobutanoate + L-Glutamate | cytosol | 2.6.1.52 | cun:Cul210932_0681 | -
R07456 | Pyridoxal phosphate + L-Glutamate → L-Glutamine + Glyceraldehyde3-phosphate + D-Ribulose5-phosphate | cytosol | - | cue:CULC0102_0217 or cun:Cul210932_0190 | -
Pyridoxal 5-Phosphate Synthase | L-Glutamine + Glyceraldehyde3-phosphate + D-Ribulose5-phosphate → 3 H2O + Phosphate + Pyridoxal phosphate + L-Glutamate + H+ | cytosol | - | - | -
Rxnbwi-11.D | Pyridoxal + ATP ⇌ ADP + Pyridoxal phosphate + H+ | cytosol | 2.7.1.35 | cul:CULC22_01624 | -
2.7.1.35 (Plastidal) | Pyridoxol + ATP ⇌ Pyridoxine phosphate + ADP + H+ | cytosol | 2.7.1.-, 2.7.1.35 | cul:CULC22_01624 | -
2.7.1.35 (Plastidal) | PM + ATP ⇌ Pyridoxamine phosphate + ADP + H+ | cytosol | 2.7.1.35 | cul:CULC22_01624 | -
NAD-dependent threonine 4-phosphate dehydrogenase | NAD + 4-(Phosphonooxy)-threonine ⇌ 2-Amino-3-oxo-4-phosphonooxybutyrate + NADH + H+ | cytosol | 1.1.1.262 | rhj:HZY79_12550 | -
rxn05116 | H+ + 2-Amino-3-oxo-4-phosphonooxybutyrate → 3-Amino-2-oxopropyl phosphate + CO2 | cytosol | - | rhj:HZY79_12550 | -
Pyridoxine:NADP+ 4-oxidoreductase | Pyridoxol + NADP ⇌ NADPH + H+ + Pyridoxal | cytosol | 1.1.1.65 | - | -